Mergem of iABA974 (mergem v1.1.0) (AzizBenA/iABA974_SoF1_GEM): Secondary transporters
Organism: an organism or community that the file does not name
4 reactions and 1 gene.
The model file names no subsystems; reactions are grouped by the subsystem or pathway that their identifiers have in BiGG, VMH, KEGG or MetaCyc, so a group may be only a fragment of its pathway.

1. CELBt2
   Cellobiose [extracellular space] + H+ [extracellular space] -> Cellobiose [cytosol] + H+ [cytosol]
   Genes: AAFOLC_18785

2. GALt2_3
   Beta D-Galactose [extracellular space] + H+ [extracellular space] -> Beta D-Galactose [cytosol] + H+ [cytosol]
   Genes: AAFOLC_18785

3. GLCAt2
   Alpha D-glucose [extracellular space] + H+ [extracellular space] -> Alpha D-glucose [cytosol] + H+ [cytosol]
   Genes: AAFOLC_18785

4. D sorbitol transport in via proton symport (SBTt2)
   H+ [extracellular space] + D-Sorbitol [extracellular space] -> H+ [cytosol] + D-Sorbitol [cytosol]
   Genes: AAFOLC_18785